Pathway: Valine, leucine and isoleucine degradation - Staphylococcus epidermidis SEI
KEGG pathway seps00280
Organism: Staphylococcus epidermidis SEI (Prokaryotes > Bacteria > Bacilli > Staphylococcus)
The steps and any description are KEGG's general ones. This genome's genes are matched to them by orthology.
Class: Metabolism > Amino acid metabolism

[Reactions]
* L-Leucine <=> 4-Methyl-2-oxopentanoate. L-Leucine + 2-Oxoglutarate <=> 4-Methyl-2-oxopentanoate + L-Glutamate (R01090, EC 2.6.1.42). Catalysed by branched-chain amino acid aminotransferase: ilvE (DP17_1628).
* 4-Methyl-2-oxopentanoate + Thiamin diphosphate => 3-Methyl-1-hydroxybutyl-ThPP. 4-Methyl-2-oxopentanoate + Thiamin diphosphate <=> 3-Methyl-1-hydroxybutyl-ThPP + CO2 (R07601, EC 1.2.4.4). Catalysed by 2-oxoisovalerate dehydrogenase E1 component subunit alpha: DP17_157; 2-oxoisovalerate dehydrogenase E1 component subunit beta: DP17_156.
* 3-Methyl-1-hydroxybutyl-ThPP + Enzyme N6-(lipoyl)lysine <=> [Dihydrolipoyllysine-residue (2-methylpropanoyl)transferase] S-(3-methylbutanoyl)dihydrolipoyllysine + Thiamin diphosphate (R07602, EC 1.2.4.4). Catalysed by 2-oxoisovalerate dehydrogenase E1 component subunit alpha: DP17_157; 2-oxoisovalerate dehydrogenase E1 component subunit beta: DP17_156.
* [Dihydrolipoyllysine-residue (2-methylpropanoyl)transferase] S-(3-methylbutanoyl)dihydrolipoyllysine => 3-Methylbutanoyl-CoA + Enzyme N6-(dihydrolipoyl)lysine. 3-Methylbutanoyl-CoA + Enzyme N6-(dihydrolipoyl)lysine <=> CoA + [Dihydrolipoyllysine-residue (2-methylpropanoyl)transferase] S-(3-methylbutanoyl)dihydrolipoyllysine (R04097, EC 2.3.1.168). Catalysed by 2-oxoisovalerate dehydrogenase E2 component (dihydrolipoyl transacylase): DP17_155.
* Enzyme N6-(dihydrolipoyl)lysine => Enzyme N6-(lipoyl)lysine. Enzyme N6-(dihydrolipoyl)lysine + NAD+ <=> Enzyme N6-(lipoyl)lysine + NADH + H+ (R07618, EC 1.8.1.4). Catalysed by dihydrolipoyl dehydrogenase: lpdA (DP17_1217), lpdA (DP17_158), lpdA (DP17_2127).
* 3-Methyl-2-oxobutanoic acid + Thiamin diphosphate => 2-Methyl-1-hydroxypropyl-ThPP. 3-Methyl-2-oxobutanoic acid + Thiamin diphosphate <=> 2-Methyl-1-hydroxypropyl-ThPP + CO2 (R07599, EC 1.2.4.4). Catalysed by 2-oxoisovalerate dehydrogenase E1 component subunit alpha: DP17_157; 2-oxoisovalerate dehydrogenase E1 component subunit beta: DP17_156.
* 2-Methyl-1-hydroxypropyl-ThPP + Enzyme N6-(lipoyl)lysine <=> [Dihydrolipoyllysine-residue (2-methylpropanoyl)transferase] S-(2-methylpropanoyl)dihydrolipoyllysine + Thiamin diphosphate (R07600, EC 1.2.4.4). Catalysed by 2-oxoisovalerate dehydrogenase E1 component subunit alpha: DP17_157; 2-oxoisovalerate dehydrogenase E1 component subunit beta: DP17_156.
* (S)-3-Methyl-2-oxopentanoic acid + Thiamin diphosphate => 2-Methyl-1-hydroxybutyl-ThPP. (S)-3-Methyl-2-oxopentanoic acid + Thiamin diphosphate <=> 2-Methyl-1-hydroxybutyl-ThPP + CO2 (R07603, EC 1.2.4.4). Catalysed by 2-oxoisovalerate dehydrogenase E1 component subunit alpha: DP17_157; 2-oxoisovalerate dehydrogenase E1 component subunit beta: DP17_156.
* Enzyme N6-(lipoyl)lysine + 2-Methyl-1-hydroxybutyl-ThPP => [Dihydrolipoyllysine-residue (2-methylpropanoyl)transferase] S-(2-methylbutanoyl)dihydrolipoyllysine + Thiamin diphosphate. 2-Methyl-1-hydroxybutyl-ThPP + Enzyme N6-(lipoyl)lysine <=> [Dihydrolipoyllysine-residue (2-methylpropanoyl)transferase] S-(2-methylbutanoyl)dihydrolipoyllysine + Thiamin diphosphate (R07604, EC 1.2.4.4). Catalysed by 2-oxoisovalerate dehydrogenase E1 component subunit alpha: DP17_157; 2-oxoisovalerate dehydrogenase E1 component subunit beta: DP17_156.
* [Dihydrolipoyllysine-residue (2-methylpropanoyl)transferase] S-(2-methylbutanoyl)dihydrolipoyllysine => (S)-2-Methylbutanoyl-CoA + Enzyme N6-(dihydrolipoyl)lysine. (S)-2-Methylbutanoyl-CoA + Enzyme N6-(dihydrolipoyl)lysine <=> CoA + [Dihydrolipoyllysine-residue (2-methylpropanoyl)transferase] S-(2-methylbutanoyl)dihydrolipoyllysine (R03174, EC 2.3.1.168). Catalysed by 2-oxoisovalerate dehydrogenase E2 component (dihydrolipoyl transacylase): DP17_155.
* Acetyl-CoA <=> Acetoacetyl-CoA. 2 Acetyl-CoA <=> CoA + Acetoacetyl-CoA (R00238, EC 2.3.1.9). Catalysed by acetyl-CoA C-acetyltransferase: DP17_1435, DP17_1651.
* Acetyl-CoA + Acetoacetyl-CoA => (S)-3-Hydroxy-3-methylglutaryl-CoA. (S)-3-Hydroxy-3-methylglutaryl-CoA + CoA <=> Acetyl-CoA + H2O + Acetoacetyl-CoA (R01978, EC 2.3.3.10). Catalysed by hydroxymethylglutaryl-CoA synthase: DP17_1050.
* [Dihydrolipoyllysine-residue (2-methylpropanoyl)transferase] S-(2-methylpropanoyl)dihydrolipoyllysine => 2-Methylpropanoyl-CoA + Enzyme N6-(dihydrolipoyl)lysine. 2-Methylpropanoyl-CoA + Enzyme N6-(dihydrolipoyl)lysine <=> CoA + [Dihydrolipoyllysine-residue (2-methylpropanoyl)transferase] S-(2-methylpropanoyl)dihydrolipoyllysine (R02662, EC 2.3.1.168). Catalysed by 2-oxoisovalerate dehydrogenase E2 component (dihydrolipoyl transacylase): DP17_155.
* (S)-Methylmalonate semialdehyde => Methylmalonate. (S)-Methylmalonate semialdehyde + NAD+ + H2O <=> Methylmalonate + NADH + H+ (R03869, EC 1.2.1.3). Catalysed by aldehyde dehydrogenase (NAD+): DP17_1013, DP17_664.
* L-Valine <=> 3-Methyl-2-oxobutanoic acid. L-Valine + 2-Oxoglutarate <=> 3-Methyl-2-oxobutanoic acid + L-Glutamate (R01214, EC 2.6.1.42). Catalysed by branched-chain amino acid aminotransferase: ilvE.
* L-Isoleucine <=> (S)-3-Methyl-2-oxopentanoic acid. L-Isoleucine + 2-Oxoglutarate <=> (S)-3-Methyl-2-oxopentanoic acid + L-Glutamate (R02199, EC 2.6.1.42). Catalysed by branched-chain amino acid aminotransferase: ilvE.
